Pentose phosphate pathway in Limosilactobacillus reuteri
Subsystem of Lactobacillus reuteri strain LR0 (Tjmoutinho/Lactobacillus), a genome-scale metabolic model of Limosilactobacillus reuteri. It holds 13 reactions and 17 genes.
The model file names no subsystems; reactions are grouped by the subsystem or pathway that their identifiers have in BiGG, VMH, KEGG or MetaCyc, so a group may be only a fragment of its pathway.

1. ATP:D-ribose 5-phosphotransferase (rxn00772_c), EC 2.7.1.15
   ATP + D-Ribose <-> ADP + H+ + ribose-5-phosphate  (cytosol)
   Genes: 1598_._311_._peg_._1796 or 1598_._311_._peg_._667

2. ATP:D-ribose-5-phosphate diphosphotransferase (rxn00770_c), EC 2.7.6.1
   ATP + ribose-5-phosphate <-> AMP + H+ + PRPP  (cytosol)
   Genes: 1598_._311_._peg_._1025 or 1598_._311_._peg_._1966

3. D-Ribose 1,5-phosphomutase (rxn00778_c), EC 5.4.2.2, 5.4.2.7
   Ribose 1-phosphate <-> ribose-5-phosphate  (cytosol)
   Genes: (1598_._311_._peg_._1923 or 1598_._311_._peg_._478) or 1598_._311_._peg_._534

4. ATP:2-dehydro-3-deoxy-D-gluconate 6-phosphotransferase (rxn01123_c), EC 2.7.1.178, 2.7.1.45
   ATP + 2-keto-3-deoxygluconate <-> ADP + H+ + 2-Keto-3-deoxy-6-phosphogluconate  (cytosol)
   Genes: 1598_._311_._peg_._1315 or 1598_._311_._peg_._327

5. 2-Deoxy-D-ribose 1-phosphate 1,5-phosphomutase (rxn01986_c), EC 5.4.2.7
   deoxyribose-1-phosphate <-> deoxyribose-5-phosphate  (cytosol)
   Genes: 1598_._311_._peg_._1923 or 1598_._311_._peg_._478

6. 2-deoxy-D-ribose-5-phosphate acetaldehyde-lyase (D-glyceraldehyde-3-phosphate-forming) (rxn00784_c), EC 4.1.2.4
   deoxyribose-5-phosphate <-> Acetaldehyde + Glyceraldehyde3-phosphate  (cytosol)
   Genes: 1598_._311_._peg_._477

7. Deoxyribokinase (rxn01987_c), EC 2.7.1.15
   ADP + H+ + deoxyribose-5-phosphate <-> ATP + Thyminose  (cytosol)
   Genes: 1598_._311_._peg_._1796 or 1598_._311_._peg_._667

8. ATP:D-Gluconate 6-phosphotransferase (rxn01275_c), EC 2.7.1.12
   ATP + GLCN <-> ADP + H+ + 6-Phospho-D-gluconate  (cytosol)
   Genes: (1598_._311_._peg_._1620 or 1598_._311_._peg_._1623) or (1598_._311_._peg_._1620 or 1598_._311_._peg_._1623)

9. 6-Phospho-D-gluconate:NADP+ 2-oxidoreductase (decarboxylating) (rxn01115_c), EC 1.1.1.351, 1.1.1.44
   NADP + 6-Phospho-D-gluconate -> NADPH + CO2 + D-Ribulose5-phosphate  (cytosol)
   Genes: 1598_._311_._peg_._1052

10. D-Ribulose-5-phosphate 3-epimerase (rxn01116_c), EC 5.1.3.1
   D-Ribulose5-phosphate <-> D-Xylulose5-phosphate  (cytosol)
   Genes: 1598_._311_._peg_._1351

11. D-Xylulose 5-phosphate D-glyceraldehyde-3-phosphate-lyase (adding phosphate; acetyl-phosphate-forming) (rxn01187_c), EC 4.1.2.22, 4.1.2.9
   Phosphate + D-Xylulose5-phosphate -> H2O + Glyceraldehyde3-phosphate + Acetylphosphate  (cytosol)
   Genes: 1598_._311_._peg_._1031

12. beta-D-Glucose-6-phosphate:NADP+ 1-oxoreductase (rxn01975_c), EC 1.1.1.49
   NADP + beta-D-Glucose 6-phosphate <-> NADPH + H+ + 6-phospho-D-glucono-1-5-lactone  (cytosol)
   Genes: 1598_._311_._peg_._1051

13. 6-Phospho-D-glucono-1,5-lactone lactonohydrolase (rxn01476_c), EC 3.1.1.31
   H2O + 6-phospho-D-glucono-1-5-lactone -> H+ + 6-Phospho-D-gluconate  (cytosol)
   Genes: 1598_._311_._peg_._993

Genes: 1598_._311_._peg_._1796, 1598_._311_._peg_._667, 1598_._311_._peg_._1315, 1598_._311_._peg_._327, 1598_._311_._peg_._1351, 1598_._311_._peg_._993, 1598_._311_._peg_._1923, 1598_._311_._peg_._478, 1598_._311_._peg_._477, 1598_._311_._peg_._1025, 1598_._311_._peg_._1966, 1598_._311_._peg_._1052, 1598_._311_._peg_._1031, 1598_._311_._peg_._1620, 1598_._311_._peg_._1623, 1598_._311_._peg_._1051, 1598_._311_._peg_._534